Vancomycin resistance - Staphylococcus aureus subsp. aureus CN1 (CA-MRSA)
KEGG pathway saun01502
Organism: Staphylococcus aureus subsp. aureus CN1 (CA-MRSA) (Prokaryotes > Bacteria > Bacilli > Staphylococcus)
The steps and any description are KEGG's general ones. This genome's genes are matched to them by orthology.
Class: Human Diseases > Drug resistance: antimicrobial

[Genes]
* SAKOR_02048: D-alanine--D-alanine ligase [K01921; EC 6.3.2.4]
* SAKOR_01335: Alanine racemase [K01775; EC 5.1.1.1]
* SAKOR_02035: Alanine racemase [K01775; EC 5.1.1.1]
* SAKOR_02047: UDP-N-acetylmuramoyl-tripeptide--D-alanyl-D-alanine ligase [K01929; EC 6.3.2.10]
* SAKOR_01108: Phospho-N-acetylmuramoyl-pentapeptide-transferase [K01000; EC 2.7.8.13]
* SAKOR_01355: UDP-N-acetylglucosamine--N-acetylmuramyl-(pentapeptide) pyrophosphoryl-undecaprenol N-acetylglucosamine transferase [K02563; EC 2.4.1.227]
